1196162.3 (emmamglass/PATHGENN): Glutathione metabolism
Organism: Listeria monocytogenes serotype 4b str. 10-0809
6 reactions and 6 genes.
The model file names no subsystems; reactions are grouped by the subsystem or pathway that their identifiers have in BiGG, VMH, KEGG or MetaCyc, so a group may be only a fragment of its pathway.
Gene identifiers with a prefix, such as lmf:LMOf2365_1588, appear to be sequence matches in KEGG and can belong to other species.

1. Isocitrate Dehydrogenase (Nadp+), EC 1.1.1.42
   NADP + Isocitrate → NADPH + CO2 + 2-Oxoglutarate  (cytosol)
   Genes: lmf:LMOf2365_1588

2. Cytosol Aminopeptidase, EC 3.4.11.1, 3.4.11.2, 3.4.11.23
   R-S-Cysteinylglycine + H2O ⇌ R-S-Alanine + Glycine  (cytosol)
   Genes: sele:ADJ74_08020

3. L-cysteinylglycine dipeptidase, EC 3.4.11.1, 3.4.11.2, 3.4.11.23
   Cys-Gly + H2O ⇌ Glycine + L-Cysteine  (cytosol)
   Genes: sele:ADJ74_08020

4. Gamma-Glutamylcysteine Synthetase, EC 6.3.2.2
   L-Cysteine + ATP + L-Glutamate → gamma-Glutamylcysteine + ADP + Phosphate + H+  (cytosol)
   Genes: lmf:LMOf2365_2760

5. Glutathione Reductase (Nadph), EC 1.6.4.2, 1.8.1.7
   Oxidized glutathione + NADPH + H+ ⇌ NADP + 2 GSH  (cytosol)
   Genes: lmf:LMOf2365_1452 or lmf:LMOf2365_0928

6. GLUTATHIONE PEROXIDASE 6, EC 1.11.1.9
   H2O2 + 2 GSH → 2 H2O + Oxidized glutathione  (cytosol)
   Genes: lmf:LMOf2365_1004

Genes: lmf:LMOf2365_2760, lmf:LMOf2365_1452, lmf:LMOf2365_0928, lmf:LMOf2365_1588, lmf:LMOf2365_1004, sele:ADJ74_08020